Reactions with no subsystem in Carnobacterium maltaromaticum (part 1 of 3)
Subsystem of Carnobacterium_maltaromaticum_A42_bc86__testmultiplegenomes.RAST.fbamodel (TheMEMOLab/SalmonMicrobialGenomeAtlas_SMGA), a genome-scale metabolic model of Carnobacterium maltaromaticum. It holds 267 reactions and 345 genes.

1. quinone reductase (rxn08976_c0), EC 1.6.5.2, 1.6.5.3
   NADH + H+ + 2-Demethylmenaquinone 8 → NAD + 2-Demethylmenaquinol 8  (cytosol_0)
   Genes: Carnobacterium_maltaromaticum_A42_bc86__testmultiplegenomes.RAST.CDS.2090 or Carnobacterium_maltaromaticum_A42_bc86__testmultiplegenomes.RAST.CDS.1187 or Carnobacterium_maltaromaticum_A42_bc86__testmultiplegenomes.RAST.CDS.1188 or Carnobacterium_maltaromaticum_A42_bc86__testmultiplegenomes.RAST.CDS.987 or Carnobacterium_maltaromaticum_A42_bc86__testmultiplegenomes.RAST.CDS.2965 or Carnobacterium_maltaromaticum_A42_bc86__testmultiplegenomes.RAST.CDS.2091

2. lactate oxidation (rxn08792_c0), EC 1.1.2.3
   L-Lactate + Ubiquinone-8 → Pyruvate + Ubiquinol-8  (cytosol_0)
   Genes: Carnobacterium_maltaromaticum_A42_bc86__testmultiplegenomes.RAST.CDS.823 or Carnobacterium_maltaromaticum_A42_bc86__testmultiplegenomes.RAST.CDS.1754 or Carnobacterium_maltaromaticum_A42_bc86__testmultiplegenomes.RAST.CDS.622 or Carnobacterium_maltaromaticum_A42_bc86__testmultiplegenomes.RAST.CDS.1024 or Carnobacterium_maltaromaticum_A42_bc86__testmultiplegenomes.RAST.CDS.1025 or Carnobacterium_maltaromaticum_A42_bc86__testmultiplegenomes.RAST.CDS.822 or Carnobacterium_maltaromaticum_A42_bc86__testmultiplegenomes.RAST.CDS.1753 or Carnobacterium_maltaromaticum_A42_bc86__testmultiplegenomes.RAST.CDS.621

3. UTP pyruvate 2 O phosphotransferase (rxn00460_c0), EC 2.7.1.40
   Pyruvate + UTP → UDP + Phosphoenolpyruvate + H+  (cytosol_0)
   Genes: Carnobacterium_maltaromaticum_A42_bc86__testmultiplegenomes.RAST.CDS.1951 or Carnobacterium_maltaromaticum_A42_bc86__testmultiplegenomes.RAST.CDS.1949 or Carnobacterium_maltaromaticum_A42_bc86__testmultiplegenomes.RAST.CDS.1950

4. CTP pyruvate 2 O phosphotransferase (rxn00411_c0), EC 2.7.1.40
   Pyruvate + CTP → Phosphoenolpyruvate + H+ + CDP  (cytosol_0)
   Genes: Carnobacterium_maltaromaticum_A42_bc86__testmultiplegenomes.RAST.CDS.1951 or Carnobacterium_maltaromaticum_A42_bc86__testmultiplegenomes.RAST.CDS.1949 or Carnobacterium_maltaromaticum_A42_bc86__testmultiplegenomes.RAST.CDS.1950

5. 3 deoxy D manno octulosonate D arabinose lyase pyruvate forming (rxn01151_c0), EC 4.1.2.23
   Pyruvate + D-Arabinose → KDO  (cytosol_0)
   Genes: unknown gene

6. pyruvate ferredoxin oxidoreductase (rxn05938_c0), EC 1.2.7.1
   CO2 + Acetyl-CoA + H+ + Reducedferredoxin → CoA + Pyruvate + Oxidizedferredoxin  (cytosol_0)
   Genes: Carnobacterium_maltaromaticum_A42_bc86__testmultiplegenomes.RAST.CDS.3816 or Carnobacterium_maltaromaticum_A42_bc86__testmultiplegenomes.RAST.CDS.3817

7. hydrogen ferredoxin oxidoreductase (rxn05759_c0), EC 1.12.7.2, 1.12.99.-
   2 H+ + 2 Reducedferredoxin ⇌ 2 Oxidizedferredoxin + H2  (cytosol_0)
   Genes: (Carnobacterium_maltaromaticum_A42_bc86__testmultiplegenomes.RAST.CDS.1127 or Carnobacterium_maltaromaticum_A42_bc86__testmultiplegenomes.RAST.CDS.1128) or Carnobacterium_maltaromaticum_A42_bc86__testmultiplegenomes.RAST.CDS.2181 or Carnobacterium_maltaromaticum_A42_bc86__testmultiplegenomes.RAST.CDS.2169 or Carnobacterium_maltaromaticum_A42_bc86__testmultiplegenomes.RAST.CDS.2170

8. Dihydrolipoamide:NAD+ oxidoreductase (rxn01241_c0), EC 1.8.1.4
   NAD + Dihydrolipoamide ⇌ NADH + H+ + Lipoamide  (cytosol_0)
   Genes: Carnobacterium_maltaromaticum_A42_bc86__testmultiplegenomes.RAST.CDS.1752 or Carnobacterium_maltaromaticum_A42_bc86__testmultiplegenomes.RAST.CDS.1751

9. FACOAL160(ISO) (rxn05250_c0), EC 6.2.1.3
   ATP + CoA + fa6 → PPi + AMP + fa6coa  (cytosol_0)
   Genes: Carnobacterium_maltaromaticum_A42_bc86__testmultiplegenomes.RAST.CDS.215

10. isohexadecanoyl-lipoteichoic acid synthesis (n=24), linked, unsubstituted (rxn10297_c0), EC 2.7.8.12
   24 CDPglycerol + Diglucosyl-1,2 diisohexadecanoylglycerol ⇌ 24 CMP + 24 H+ + Isohexadecanoyllipoteichoic acid (n=24), linked, unsubstituted  (cytosol_0)
   Genes: Carnobacterium_maltaromaticum_A42_bc86__testmultiplegenomes.RAST.CDS.1010

11. isohexadecanoyl-lipoteichoic acid synthesis (n=24), unlinked, D-alanine substituted (rxn10324_c0)
   24 ATP + 24 D-Alanine + Isohexadecanoyllipoteichoic acid (n=24), linked, unsubstituted → 24 PPi + 24 AMP + 48 H+ + Isohexadecanoyllipoteichoic acid (n=24), linked, D-alanine substituted  (cytosol_0)
   Genes: Carnobacterium_maltaromaticum_A42_bc86__testmultiplegenomes.RAST.CDS.2777 or Carnobacterium_maltaromaticum_A42_bc86__testmultiplegenomes.RAST.CDS.2775 or Carnobacterium_maltaromaticum_A42_bc86__testmultiplegenomes.RAST.CDS.2776

12. isohexadecanoyl-lipoteichoic acid synthesis (n=24), linked, glucose substituted (rxn10306_c0), EC 2.4.1.52
   24 UDP-glucose + Isohexadecanoyllipoteichoic acid (n=24), linked, unsubstituted ⇌ 24 UDP + Isohexadecanoyllipoteichoic acid (n=24), linked, glucose substituted  (cytosol_0)
   Genes: Carnobacterium_maltaromaticum_A42_bc86__testmultiplegenomes.RAST.CDS.20 or Carnobacterium_maltaromaticum_A42_bc86__testmultiplegenomes.RAST.CDS.21 or Carnobacterium_maltaromaticum_A42_bc86__testmultiplegenomes.RAST.CDS.22

13. isohexadecanoyl-lipoteichoic acid synthesis (n=24), linked, N-acetylglucosamine substituted (rxn10315_c0), EC 2.7.8.-
   24 UDP-N-acetylglucosamine + Isohexadecanoyllipoteichoic acid (n=24), linked, unsubstituted ⇌ 24 UDP + Isohexadecanoyllipoteichoic acid (n=24), linked, N-acetyl-D-glucosamine  (cytosol_0)
   Genes: Carnobacterium_maltaromaticum_A42_bc86__testmultiplegenomes.RAST.CDS.3363 or Carnobacterium_maltaromaticum_A42_bc86__testmultiplegenomes.RAST.CDS.3362

14. Acyl carrier protein acetyltransferase (rxn05457_c0)
   CoA + Myristoyl-ACP ⇌ Myristoyl-CoA + ACP  (cytosol_0)
   Genes: Carnobacterium_maltaromaticum_A42_bc86__testmultiplegenomes.RAST.CDS.2558 or Carnobacterium_maltaromaticum_A42_bc86__testmultiplegenomes.RAST.CDS.2559

15. stearyl-ACP:[acyl-carrier-protein] transferase (rxn05459_c0), EC 2.3.1.3
   CoA + H+ + Octodecanoyl-ACP ⇌ strcoa + ACP  (cytosol_0)
   Genes: (Carnobacterium_maltaromaticum_A42_bc86__testmultiplegenomes.RAST.CDS.2558 or Carnobacterium_maltaromaticum_A42_bc86__testmultiplegenomes.RAST.CDS.2559) or Carnobacterium_maltaromaticum_A42_bc86__testmultiplegenomes.RAST.CDS.662

16. acyl-[acyl-carrier-protein] synthetase  (n-C16:1) (rxn08017_c0), EC 6.2.1.20
   ATP + ACP + hexadecenoate → PPi + AMP + 2 H+ + Hexadecenoyl-ACP  (cytosol_0)
   Genes: Carnobacterium_maltaromaticum_A42_bc86__testmultiplegenomes.RAST.CDS.2561 or Carnobacterium_maltaromaticum_A42_bc86__testmultiplegenomes.RAST.CDS.1896

17. laurate acyl carrier protein ligase (rxn08020_c0), EC 6.2.1.20
   ATP + ddca + ACP → PPi + AMP + H+ + Dodecanoyl-ACP  (cytosol_0)
   Genes: Carnobacterium_maltaromaticum_A42_bc86__testmultiplegenomes.RAST.CDS.1896 or Carnobacterium_maltaromaticum_A42_bc86__testmultiplegenomes.RAST.CDS.2561

18. glycerol-3-phosphate acyltransferase (C12:0) (rxn08546_c0), EC 2.3.1.15
   Glycerol-3-phosphate + Dodecanoyl-ACP → ACP + 1-dodecanoyl-sn-glycerol 3-phosphate  (cytosol_0)
   Genes: Carnobacterium_maltaromaticum_A42_bc86__testmultiplegenomes.RAST.CDS.2561 or Carnobacterium_maltaromaticum_A42_bc86__testmultiplegenomes.RAST.CDS.1896

19. acyl-[acyl-carrier-protein] synthetase  (n-C14:1) (rxn08015_c0), EC 6.2.1.20
   ATP + ACP + tetradecenoate → PPi + AMP + 2 H+ + Tetradecenoyl-ACP  (cytosol_0)
   Genes: Carnobacterium_maltaromaticum_A42_bc86__testmultiplegenomes.RAST.CDS.1896 or Carnobacterium_maltaromaticum_A42_bc86__testmultiplegenomes.RAST.CDS.2561

20. glycerol-3-phosphate acyltransferase (C14:1) (rxn08548_c0), EC 2.3.1.15
   2 H+ + Glycerol-3-phosphate + Tetradecenoyl-ACP → ACP + 1-tetradec-7-enoyl-sn-glycerol 3-phosphate  (cytosol_0)
   Genes: Carnobacterium_maltaromaticum_A42_bc86__testmultiplegenomes.RAST.CDS.2561 or Carnobacterium_maltaromaticum_A42_bc86__testmultiplegenomes.RAST.CDS.1896

21. GramNegativeBiomass auto biomass (bio1)
   0.211073 L-Threonine + 0.00280616 Pyridoxal phosphate + 0.0311453 phosphatidylethanolamine dioctadecanoyl + 0.0908319 UTP + 0.00280616 Cl- + 0.0210225 dATP + 0.0841036 CTP + 0.00280616 Heme + 0.200831 L-Aspartate + 0.0761465 L-Cysteine + 0.00280616 Spermidine + 0.00280616 K+ + 0.0250106 Bactoprenyl diphosphate + 0.00280616 S-Adenosyl-L-methionine + 0.00280616 2-Demethylmenaquinone 8 + 0.00280616 Zn2+ + 0.200831 L-Asparagine + 0.00280616 Mn2+ + 40.1102 ATP + 0.0250106 Peptidoglycan polymer (n subunits) + 0.246697 L-Arginine + 0.00280616 NADP + 0.00280616 fe3 + 0.00280616 Menaquinone 8 + 0.154519 L-Phenylalanine + 0.127801 L-Methionine + 0.0311453 Stearoylcardiolipin (B. subtilis) + 0.219088 L-Glutamine + 0.0792636 L-Histidine + 0.352233 L-Valine + 0.00280616 Ca2+ + 0.179456 L-Serine + 0.0250106 core oligosaccharide lipid A + 0.00280616 CoA + 0.0472019 L-Tryptophan + 0.00280616 TPP + 0.00280616 10-Formyltetrahydrofolate + 0.0311453 Phosphatidylglycerol dioctadecanoyl + 0.00280616 Co2+ + 0.427934 L-Alanine + 0.00280616 UDP-N-acetylglucosamine + 0.00280616 FMN + 0.184355 L-Proline + 0.135407 GTP + 0.00280616 Siroheme + 0.00280616 Fe2+ + 0.241799 L-Isoleucine + 0.375389 L-Leucine + 0.00280616 FAD + 0.00280616 GSH + 0.00280616 BIOT + 0.00280616 5-Methyltetrahydrofolate + RNA transcription + 0.00280616 Cu2+ + 0.00280616 Calomide + 0.00280616 Mg + 0.00280616 Sulfate + 0.011024 dGTP + 0.00280616 Putrescine + 0.0210225 TTP + 0.00280616 Riboflavin + 0.00280616 NAD + 0.50987 Glycine + DNA replication + 0.120677 L-Tyrosine + 0.219088 L-Glutamate + 35.5403 H2O + Protein biosynthesis + 0.00280616 ACP + 0.011024 dCTP + 0.00280616 Tetrahydrofolate + 0.285438 L-Lysine + 0.00280616 Ubiquinone-8 → 0.00280616 Dimethylbenzimidazole + 0.484611 PPi + 0.00280616 Cobinamide + 40 H+ + 0.00280616 apo-ACP + 39.9972 Phosphate + 0.0250106 Peptidoglycan polymer (n-1 subunits) + 40 ADP + Biomass  (cytosol_0)

22. Peptidoglycan subunit synthesis (rxn10199_c0)
   Undecaprenyl-diphospho-N-acetylmuramoyl--N-acetylglucosamine-L-ala-D-glu-meso-2-6-diaminopimeloyl-D-ala-D-ala + Peptidoglycan polymer (n-1 subunits) ⇌ Bactoprenyl diphosphate + Peptidoglycan polymer (n subunits)  (cytosol_0)
   Genes: Carnobacterium_maltaromaticum_A42_bc86__testmultiplegenomes.RAST.CDS.2749 or Carnobacterium_maltaromaticum_A42_bc86__testmultiplegenomes.RAST.CDS.2747 or Carnobacterium_maltaromaticum_A42_bc86__testmultiplegenomes.RAST.CDS.1427 or Carnobacterium_maltaromaticum_A42_bc86__testmultiplegenomes.RAST.CDS.2009 or Carnobacterium_maltaromaticum_A42_bc86__testmultiplegenomes.RAST.CDS.2010 or Carnobacterium_maltaromaticum_A42_bc86__testmultiplegenomes.RAST.CDS.2011 or Carnobacterium_maltaromaticum_A42_bc86__testmultiplegenomes.RAST.CDS.2748

23. Lysophospholipase L1 (2-acylglycerophosphotidate, n-C14:1) (periplasm) (rxn08798_c0), EC 3.1.1.5
   H2O + 1-tetradec-7-enoyl-sn-glycerol 3-phosphate → 2 H+ + Glycerol-3-phosphate + tetradecenoate  (cytosol_0)
   Genes: Carnobacterium_maltaromaticum_A42_bc86__testmultiplegenomes.RAST.CDS.110

24. glycerol-3-phosphate dehydrogenase (menaquinone-8) (rxn08557_c0), EC 1.1.99.5
   Glycerol-3-phosphate + Menaquinone 8 → Glycerone-phosphate + Menaquinol 8  (cytosol_0)
   Genes: Carnobacterium_maltaromaticum_A42_bc86__testmultiplegenomes.RAST.CDS.1366

25. nitrite Reductase (Menaquinole-8, periplasm) (rxn13648_c0)
   2 H+ + Nitrite + 3 Menaquinol 8 → NH3 + 3 Menaquinone 8 + 2 H2O  (cytosol_0)
   Genes: unknown gene

26. NADH dehydrogenase (menaquinone-8 & 0 protons) (rxn08971_c0), EC 1.6.5.3
   NADH + H+ + Menaquinone 8 → NAD + Menaquinol 8  (cytosol_0)
   Genes: Carnobacterium_maltaromaticum_A42_bc86__testmultiplegenomes.RAST.CDS.1188 or Carnobacterium_maltaromaticum_A42_bc86__testmultiplegenomes.RAST.CDS.1187 or Carnobacterium_maltaromaticum_A42_bc86__testmultiplegenomes.RAST.CDS.2090 or Carnobacterium_maltaromaticum_A42_bc86__testmultiplegenomes.RAST.CDS.987 or Carnobacterium_maltaromaticum_A42_bc86__testmultiplegenomes.RAST.CDS.2091 or Carnobacterium_maltaromaticum_A42_bc86__testmultiplegenomes.RAST.CDS.2965

27. L-Lactate dehydrogenase (menaquinone) (rxn08793_c0), EC 1.1.2.3
   L-Lactate + Menaquinone 8 → Pyruvate + Menaquinol 8  (cytosol_0)
   Genes: Carnobacterium_maltaromaticum_A42_bc86__testmultiplegenomes.RAST.CDS.823 or Carnobacterium_maltaromaticum_A42_bc86__testmultiplegenomes.RAST.CDS.1754 or Carnobacterium_maltaromaticum_A42_bc86__testmultiplegenomes.RAST.CDS.622 or Carnobacterium_maltaromaticum_A42_bc86__testmultiplegenomes.RAST.CDS.1024 or Carnobacterium_maltaromaticum_A42_bc86__testmultiplegenomes.RAST.CDS.822 or Carnobacterium_maltaromaticum_A42_bc86__testmultiplegenomes.RAST.CDS.1753 or Carnobacterium_maltaromaticum_A42_bc86__testmultiplegenomes.RAST.CDS.621 or Carnobacterium_maltaromaticum_A42_bc86__testmultiplegenomes.RAST.CDS.1025

28. isopentadecanoyl-CDPdiacylglycerol:sn-glycerol-3-phosphate 3-phosphatidyltransferase (rxn10262_c0), EC 2.7.8.5
   Glycerol-3-phosphate + CDP-1,2-diisopentadecanoylglycerol ⇌ CMP + Diisopentadecanoylphosphatidylglycerophosphate  (cytosol_0)
   Genes: Carnobacterium_maltaromaticum_A42_bc86__testmultiplegenomes.RAST.CDS.2660

29. Lysophospholipase L2 (2-acylglycerophosphotidate, n-C12:0) (rxn08817_c0), EC 3.1.1.5
   H2O + 2-dodecanoyl-sn-glycerol 3-phosphate ⇌ 2 H+ + Glycerol-3-phosphate + ddca  (cytosol_0)
   Genes: Carnobacterium_maltaromaticum_A42_bc86__testmultiplegenomes.RAST.CDS.110

30. Lysophospholipase L1 (2-acylglycerophosphotidate, n-C12:0) (periplasm) (rxn08796_c0), EC 3.1.1.5
   H2O + 1-dodecanoyl-sn-glycerol 3-phosphate ⇌ H+ + Glycerol-3-phosphate + ddca  (cytosol_0)
   Genes: Carnobacterium_maltaromaticum_A42_bc86__testmultiplegenomes.RAST.CDS.110

31. Lysophospholipase L2 (2-acylglycerophosphotidate, n-C18:1) (rxn08823_c0), EC 3.1.1.5
   H2O + 2-octadec-11-enoyl-sn-glycerol 3-phosphate ⇌ 2 H+ + Glycerol-3-phosphate + octadecenoate  (cytosol_0)
   Genes: Carnobacterium_maltaromaticum_A42_bc86__testmultiplegenomes.RAST.CDS.110

32. Lysophospholipase L1 (2-acylglycerophosphotidate, n-C18:1) (periplasm) (rxn08802_c0), EC 3.1.1.5
   H2O + 1-octadec-11-enoyl-sn-glycerol 3-phosphate ⇌ 2 H+ + Glycerol-3-phosphate + octadecenoate  (cytosol_0)
   Genes: Carnobacterium_maltaromaticum_A42_bc86__testmultiplegenomes.RAST.CDS.110

33. anteisopentadecanoyl-CDPdiacylglycerol:sn-glycerol-3-phosphate 3-phosphatidyltransferase (rxn10263_c0), EC 2.7.8.5
   Glycerol-3-phosphate + CDP-1,2-dianteisopentadecanoylglycerol ⇌ CMP + Dianteisopentadecanoylphosphatidylglycerophosphate  (cytosol_0)
   Genes: Carnobacterium_maltaromaticum_A42_bc86__testmultiplegenomes.RAST.CDS.2660

34. Lysophospholipase L1 (2-acylglycerophosphotidate, n-C16:0) (periplasm) (rxn08799_c0), EC 3.1.1.5
   H2O + 1-hexadecanoyl-sn-glycerol 3-phosphate ⇌ 2 H+ + Glycerol-3-phosphate + Palmitate  (cytosol_0)
   Genes: Carnobacterium_maltaromaticum_A42_bc86__testmultiplegenomes.RAST.CDS.110

35. Phosphatidylglycerol synthase (n-C16:0) (rxn09111_c0), EC 2.7.8.5
   Glycerol-3-phosphate + CDP-1,2-dihexadecanoylglycerol ⇌ CMP + Phosphatidylglycerophosphate dihexadecanoyl  (cytosol_0)
   Genes: Carnobacterium_maltaromaticum_A42_bc86__testmultiplegenomes.RAST.CDS.2660

36. Phosphatidylglycerol synthase (n-C18:1) (rxn09114_c0), EC 2.7.8.5
   Glycerol-3-phosphate + CDP-1,2-dioctadec-11-enoylglycerol ⇌ CMP + Phosphatidylglycerophosphate dioctadec-11-enoyl  (cytosol_0)
   Genes: Carnobacterium_maltaromaticum_A42_bc86__testmultiplegenomes.RAST.CDS.2660

37. Lysophospholipase L2 (2-acylglycerophosphotidate, n-C18:0) (rxn08822_c0), EC 3.1.1.5
   H2O + 2-octadecanoyl-sn-glycerol 3-phosphate ⇌ 2 H+ + Glycerol-3-phosphate + ocdca  (cytosol_0)
   Genes: Carnobacterium_maltaromaticum_A42_bc86__testmultiplegenomes.RAST.CDS.110

38. Lysophospholipase L1 (2-acylglycerophosphotidate, n-C18:0) (periplasm) (rxn08801_c0), EC 3.1.1.5
   H2O + 1-octadecanoyl-sn-glycerol 3-phosphate ⇌ H+ + Glycerol-3-phosphate + ocdca  (cytosol_0)
   Genes: Carnobacterium_maltaromaticum_A42_bc86__testmultiplegenomes.RAST.CDS.110

39. isohexadecanoyl-CDPdiacylglycerol:sn-glycerol-3-phosphate 3-phosphatidyltransferase (rxn10264_c0), EC 2.7.8.5
   Glycerol-3-phosphate + CDP-1,2-diisohexadecanoylglycerol ⇌ CMP + Diisohexadecanoylphosphatidylglycerophosphate  (cytosol_0)
   Genes: Carnobacterium_maltaromaticum_A42_bc86__testmultiplegenomes.RAST.CDS.2660

40. Lysophospholipase L2 (2-acylglycerophosphotidate, n-C16:1) (rxn08821_c0), EC 3.1.1.5
   H2O + 2-hexadec-9-enoyl-sn-glycerol 3-phosphate ⇌ 2 H+ + Glycerol-3-phosphate + hexadecenoate  (cytosol_0)
   Genes: Carnobacterium_maltaromaticum_A42_bc86__testmultiplegenomes.RAST.CDS.110

41. Phosphatidylglycerol synthase (n-C18:0) (rxn09113_c0), EC 2.7.8.5
   Glycerol-3-phosphate + CDP-1,2-dioctadecanoylglycerol ⇌ CMP + Phosphatidylglycerophosphate dioctadecanoyl  (cytosol_0)
   Genes: Carnobacterium_maltaromaticum_A42_bc86__testmultiplegenomes.RAST.CDS.2660

42. phosphatidylglycerol phosphate phosphatase (n-C18:0) (rxn09106_c0), EC 3.1.3.27
   Phosphatidylglycerophosphate dioctadecanoyl + H2O → Phosphatidylglycerol dioctadecanoyl + H+ + Phosphate  (cytosol_0)
   Genes: unknown gene

43. stearoyl-cardiolipin synthase (rxn10336_c0)
   2 Phosphatidylglycerol dioctadecanoyl → Glycerol + Stearoylcardiolipin (B. subtilis)  (cytosol_0)
   Genes: unknown gene

44. Lysophospholipase L2 (2-acylglycerophosphotidate, n-C16:0) (rxn08820_c0), EC 3.1.1.5
   H2O + 2-hexadecanoyl-sn-glycerol 3-phosphate ⇌ 2 H+ + Glycerol-3-phosphate + Palmitate  (cytosol_0)
   Genes: Carnobacterium_maltaromaticum_A42_bc86__testmultiplegenomes.RAST.CDS.110

45. Phosphatidylglycerol synthase (n-C14:1) (rxn09110_c0), EC 2.7.8.5
   Glycerol-3-phosphate + CDP-1,2-ditetradec-7-enoylglycerol ⇌ CMP + Phosphatidylglycerophosphate ditetradec-7-enoyl  (cytosol_0)
   Genes: Carnobacterium_maltaromaticum_A42_bc86__testmultiplegenomes.RAST.CDS.2660

46. Lysophospholipase L2 (2-acylglycerophosphotidate, n-C14:0) (rxn08818_c0), EC 3.1.1.5
   H2O + 2-tetradecanoyl-sn-glycerol 3-phosphate ⇌ 2 H+ + Glycerol-3-phosphate + Myristic acid  (cytosol_0)
   Genes: Carnobacterium_maltaromaticum_A42_bc86__testmultiplegenomes.RAST.CDS.110

47. Glycerophosphodiester phosphodiesterase (Glycerophosphoserine) (rxn08668_c0), EC 3.1.4.46
   H2O + Glycerophosphoserine ⇌ L-Serine + H+ + Glycerol-3-phosphate  (cytosol_0)
   Genes: Carnobacterium_maltaromaticum_A42_bc86__testmultiplegenomes.RAST.CDS.3871 or Carnobacterium_maltaromaticum_A42_bc86__testmultiplegenomes.RAST.CDS.873 or Carnobacterium_maltaromaticum_A42_bc86__testmultiplegenomes.RAST.CDS.2150 or Carnobacterium_maltaromaticum_A42_bc86__testmultiplegenomes.RAST.CDS.2582 or Carnobacterium_maltaromaticum_A42_bc86__testmultiplegenomes.RAST.CDS.2583 or Carnobacterium_maltaromaticum_A42_bc86__testmultiplegenomes.RAST.CDS.3872

48. L-Serine hydro-lyase (adding homocysteine) (rxn00953_c0), EC 4.2.1.22
   L-Serine + Homocysteine ⇌ H2O + Cystathionine  (cytosol_0)
   Genes: Carnobacterium_maltaromaticum_A42_bc86__testmultiplegenomes.RAST.CDS.91 or Carnobacterium_maltaromaticum_A42_bc86__testmultiplegenomes.RAST.CDS.92

49. Cystathionine L-homocysteine-lyase (deaminating) (rxn00950_c0), EC 4.4.1.8
   H2O + Cystathionine → NH3 + Pyruvate + Homocysteine  (cytosol_0)
   Genes: Carnobacterium_maltaromaticum_A42_bc86__testmultiplegenomes.RAST.CDS.1338 or Carnobacterium_maltaromaticum_A42_bc86__testmultiplegenomes.RAST.CDS.1337

50. Phosphatidylserine syntase (n-C18:0) (rxn09210_c0), EC 2.7.8.8
   L-Serine + CDP-1,2-dioctadecanoylglycerol → 2 H+ + CMP + phosphatidylserine dioctadecanoyl  (cytosol_0)
   Genes: unknown gene

51. Phosphatidylserine decarboxylase (n-C18:0) (rxn09202_c0), EC 4.1.1.65
   2 H+ + phosphatidylserine dioctadecanoyl → phosphatidylethanolamine dioctadecanoyl + CO2  (cytosol_0)
   Genes: unknown gene

52. anteisoheptadecanoyl-CDPdiacylglycerol:sn-glycerol-3-phosphate 3-phosphatidyltransferase (rxn10260_c0), EC 2.7.8.5
   Glycerol-3-phosphate + CDP-1,2-dianteisoheptadecanoylglycerol ⇌ CMP + Dianteisoheptadecanoylphosphatidylglycerophosphate  (cytosol_0)
   Genes: Carnobacterium_maltaromaticum_A42_bc86__testmultiplegenomes.RAST.CDS.2660

53. Phosphatidylglycerol synthase (n-C14:0) (rxn09109_c0), EC 2.7.8.5
   Glycerol-3-phosphate + CDP-1,2-ditetradecanoylglycerol ⇌ CMP + Phosphatidylglycerophosphate ditetradecanoyl  (cytosol_0)
   Genes: Carnobacterium_maltaromaticum_A42_bc86__testmultiplegenomes.RAST.CDS.2660

54. isoheptadecanoyl-CDPdiacylglycerol:sn-glycerol-3-phosphate 3-phosphatidyltransferase (rxn10259_c0), EC 2.7.8.5
   Glycerol-3-phosphate + CDP-1,2-diisoheptadecanoylglycerol ⇌ CMP + Diisoheptadecanoylphosphatidylglycerophosphate  (cytosol_0)
   Genes: Carnobacterium_maltaromaticum_A42_bc86__testmultiplegenomes.RAST.CDS.2660

55. glycerol-3-phosphate acyltransferase (C16:0) (rxn08549_c0), EC 2.3.1.15
   2 H+ + Glycerol-3-phosphate + Palmitoyl-ACP → ACP + 1-hexadecanoyl-sn-glycerol 3-phosphate  (cytosol_0)
   Genes: Carnobacterium_maltaromaticum_A42_bc86__testmultiplegenomes.RAST.CDS.1896 or Carnobacterium_maltaromaticum_A42_bc86__testmultiplegenomes.RAST.CDS.2561

56. Lysophospholipase L1 (2-acylglycerophosphotidate, n-C16:1) (periplasm) (rxn08800_c0), EC 3.1.1.5
   H2O + 1-hexadec-9-enoyl-sn-glycerol 3-phosphate ⇌ 2 H+ + Glycerol-3-phosphate + hexadecenoate  (cytosol_0)
   Genes: Carnobacterium_maltaromaticum_A42_bc86__testmultiplegenomes.RAST.CDS.110

57. isotetradecanoyl-CDPdiacylglycerol:sn-glycerol-3-phosphate 3-phosphatidyltransferase (rxn10261_c0), EC 2.7.8.5
   Glycerol-3-phosphate + CDP-1,2-diisotetradecanoylglycerol ⇌ CMP + Diisotetradecanoylphosphatidylglycerophosphate  (cytosol_0)
   Genes: Carnobacterium_maltaromaticum_A42_bc86__testmultiplegenomes.RAST.CDS.2660

58. Lysophospholipase L1 (2-acylglycerophosphotidate, n-C14:0) (periplasm) (rxn08797_c0), EC 3.1.1.5
   H2O + 1-tetradecanoyl-sn-glycerol 3-phosphate ⇌ H+ + Glycerol-3-phosphate + Myristic acid  (cytosol_0)
   Genes: Carnobacterium_maltaromaticum_A42_bc86__testmultiplegenomes.RAST.CDS.110

59. Phosphatidylglycerol synthase (n-C12:0) (rxn09108_c0), EC 2.7.8.5
   Glycerol-3-phosphate + CDP-1,2-didodecanoylglycerol ⇌ CMP + Phosphatidylglycerophosphate didodecanoyl  (cytosol_0)
   Genes: Carnobacterium_maltaromaticum_A42_bc86__testmultiplegenomes.RAST.CDS.2660

60. Phosphatidylglycerol synthase (n-C16:1) (rxn09112_c0), EC 2.7.8.5
   Glycerol-3-phosphate + CDP-1,2-dihexadec-9-enoylglycerol ⇌ CMP + Phosphatidylglycerophosphate dihexadec-9-enoyl  (cytosol_0)
   Genes: Carnobacterium_maltaromaticum_A42_bc86__testmultiplegenomes.RAST.CDS.2660

61. Lysophospholipase L2 (2-acylglycerophosphoethanolamine, n-C14:0) (rxn08839_c0), EC 3.1.1.5
   H2O + 2-Acyl-sn-glycero-3-phosphoethanolamine tetradecanoyl ⇌ H+ + Glycerophosphoethanolamine + Myristic acid  (cytosol_0)
   Genes: Carnobacterium_maltaromaticum_A42_bc86__testmultiplegenomes.RAST.CDS.110

62. Lysophospholipase L1 (2-acylglycerophosphoethanolamine, n-C16:1) (periplasm) (rxn08807_c0), EC 3.1.1.5
   H2O + 1-Acyl-sn-glycero-3-phosphoethanolamine hexadec-9-enoyl ⇌ H+ + Glycerophosphoethanolamine + hexadecenoate  (cytosol_0)
   Genes: Carnobacterium_maltaromaticum_A42_bc86__testmultiplegenomes.RAST.CDS.110

63. Lysophospholipase L2 (2-acylglycerophosphoethanolamine, n-C12:0) (rxn08838_c0), EC 3.1.1.5
   H2O + 2-Acyl-sn-glycero-3-phosphoethanolamine dodecanoyl ⇌ H+ + Glycerophosphoethanolamine + ddca  (cytosol_0)
   Genes: Carnobacterium_maltaromaticum_A42_bc86__testmultiplegenomes.RAST.CDS.110

64. Lysophospholipase L2 (2-acylglycerophosphoethanolamine, n-C16:0) (rxn08841_c0), EC 3.1.1.5
   H2O + 2-Acyl-sn-glycero-3-phosphoethanolamine (n-C16:0) ⇌ H+ + Palmitate + Glycerophosphoethanolamine  (cytosol_0)
   Genes: Carnobacterium_maltaromaticum_A42_bc86__testmultiplegenomes.RAST.CDS.110

65. Lysophospholipase L1 (2-acylglycerophosphoglycerol, n-C16:0) (periplasm) (rxn08813_c0), EC 3.1.1.5
   H2O + 1-Acyl-sn-glycero-3-phosphoglycerol hexadecanoyl ⇌ H+ + Palmitate + Glycerophosphoglycerol  (cytosol_0)
   Genes: Carnobacterium_maltaromaticum_A42_bc86__testmultiplegenomes.RAST.CDS.110

66. Lysophospholipase L2 (2-acylglycerophosphoglycerol, n-C16:0) (rxn08848_c0), EC 3.1.1.5
   H2O + 2-Acyl-sn-glycero-3-phosphoglycerol hexadecanoyl ⇌ H+ + Palmitate + Glycerophosphoglycerol  (cytosol_0)
   Genes: Carnobacterium_maltaromaticum_A42_bc86__testmultiplegenomes.RAST.CDS.110

67. Lysophospholipase L1 (2-acylglycerophosphoethanolamine, n-C16:0) (periplasm) (rxn08806_c0), EC 3.1.1.5
   H2O + 1-Acyl-sn-glycero-3-phosphoethanolamine hexadecanoyl ⇌ H+ + Palmitate + Glycerophosphoethanolamine  (cytosol_0)
   Genes: Carnobacterium_maltaromaticum_A42_bc86__testmultiplegenomes.RAST.CDS.110

68. Lysophospholipase L2 (2-acylglycerophosphoethanolamine, n-C18:1) (rxn08844_c0), EC 3.1.1.5
   H2O + 2-Acyl-sn-glycero-3-phosphoethanolamine octadec-11-enoyl ⇌ H+ + Glycerophosphoethanolamine + octadecenoate  (cytosol_0)
   Genes: Carnobacterium_maltaromaticum_A42_bc86__testmultiplegenomes.RAST.CDS.110

69. Lysophospholipase L2 (2-acylglycerophosphoethanolamine, n-C18:0) (rxn08843_c0), EC 3.1.1.5
   H2O + 2-Acyl-sn-glycero-3-phosphoethanolamine (n-C18:0) ⇌ H+ + Glycerophosphoethanolamine + ocdca  (cytosol_0)
   Genes: Carnobacterium_maltaromaticum_A42_bc86__testmultiplegenomes.RAST.CDS.110

70. Lysophospholipase L1 (2-acylglycerophosphoethanolamine, n-C14:0) (periplasm) (rxn08804_c0), EC 3.1.1.5
   H2O + 1-Acyl-sn-glycero-3-phosphoethanolamine tetradecanoyl ⇌ H+ + Glycerophosphoethanolamine + Myristic acid  (cytosol_0)
   Genes: Carnobacterium_maltaromaticum_A42_bc86__testmultiplegenomes.RAST.CDS.110

71. Lysophospholipase L1 (2-acylglycerophosphoethanolamine, n-C12:0) (periplasm) (rxn08803_c0), EC 3.1.1.5
   H2O + 1-Acyl-sn-glycero-3-phosphoethanolamine dodecanoyl ⇌ H+ + Glycerophosphoethanolamine + ddca  (cytosol_0)
   Genes: Carnobacterium_maltaromaticum_A42_bc86__testmultiplegenomes.RAST.CDS.110

72. Lysophospholipase L1 (2-acylglycerophosphoethanolamine, n-C14:1) (periplasm) (rxn08805_c0), EC 3.1.1.5
   H2O + 1-Acyl-sn-glycero-3-phosphoethanolamine tetradec-7-enoyl ⇌ H+ + Glycerophosphoethanolamine + tetradecenoate  (cytosol_0)
   Genes: Carnobacterium_maltaromaticum_A42_bc86__testmultiplegenomes.RAST.CDS.110

73. Lysophospholipase L2 (2-acylglycerophosphoethanolamine, n-C16:1) (rxn08842_c0), EC 3.1.1.5
   H2O + 2-Acyl-sn-glycero-3-phosphoethanolamine hexadec-9-enoyl ⇌ H+ + Glycerophosphoethanolamine + hexadecenoate  (cytosol_0)
   Genes: Carnobacterium_maltaromaticum_A42_bc86__testmultiplegenomes.RAST.CDS.110

74. Lysophospholipase L1 (2-acylglycerophosphoglycerol, n-C16:1) (periplasm) (rxn08814_c0), EC 3.1.1.5
   H2O + 1-Acyl-sn-glycero-3-phosphoglycerol hexadec-9-enoyl ⇌ H+ + Glycerophosphoglycerol + hexadecenoate  (cytosol_0)
   Genes: Carnobacterium_maltaromaticum_A42_bc86__testmultiplegenomes.RAST.CDS.110

75. Glycerophosphodiester phosphodiesterase (Glycerophosphoglycerol) (rxn08669_c0), EC 3.1.4.46
   H2O + Glycerophosphoglycerol → H+ + Glycerol-3-phosphate + Glycerol  (cytosol_0)
   Genes: Carnobacterium_maltaromaticum_A42_bc86__testmultiplegenomes.RAST.CDS.2582 or Carnobacterium_maltaromaticum_A42_bc86__testmultiplegenomes.RAST.CDS.2583 or Carnobacterium_maltaromaticum_A42_bc86__testmultiplegenomes.RAST.CDS.3872 or Carnobacterium_maltaromaticum_A42_bc86__testmultiplegenomes.RAST.CDS.873 or Carnobacterium_maltaromaticum_A42_bc86__testmultiplegenomes.RAST.CDS.2150 or Carnobacterium_maltaromaticum_A42_bc86__testmultiplegenomes.RAST.CDS.3871

76. Lysophospholipase L2 (2-acylglycerophosphoglycerol, n-C12:0) (rxn08845_c0), EC 3.1.1.5
   H2O + 2-Acyl-sn-glycero-3-phosphoglycerol dodecanoyl ⇌ H+ + ddca + Glycerophosphoglycerol  (cytosol_0)
   Genes: Carnobacterium_maltaromaticum_A42_bc86__testmultiplegenomes.RAST.CDS.110

77. Lysophospholipase L1 (2-acylglycerophosphoglycerol, n-C12:0) (periplasm) (rxn08810_c0), EC 3.1.1.5
   H2O + 1-Acyl-sn-glycero-3-phosphoglycerol dodecanoyl ⇌ H+ + ddca + Glycerophosphoglycerol  (cytosol_0)
   Genes: Carnobacterium_maltaromaticum_A42_bc86__testmultiplegenomes.RAST.CDS.110

78. Lysophospholipase L1 (2-acylglycerophosphoglycerol, n-C18:0) (periplasm) (rxn08815_c0), EC 3.1.1.5
   H2O + 1-Acyl-sn-glycero-3-phosphoglycerol octadecanoyl ⇌ H+ + ocdca + Glycerophosphoglycerol  (cytosol_0)
   Genes: Carnobacterium_maltaromaticum_A42_bc86__testmultiplegenomes.RAST.CDS.110

79. Lysophospholipase L2 (2-acylglycerophosphoglycerol, n-C18:0) (rxn08850_c0), EC 3.1.1.5
   H2O + 2-Acyl-sn-glycero-3-phosphoglycerol octadecanoyl ⇌ H+ + ocdca + Glycerophosphoglycerol  (cytosol_0)
   Genes: Carnobacterium_maltaromaticum_A42_bc86__testmultiplegenomes.RAST.CDS.110

80. Lysophospholipase L1 (2-acylglycerophosphoglycerol, n-C14:1) (periplasm) (rxn08812_c0), EC 3.1.1.5
   H2O + 1-Acyl-sn-glycero-3-phosphoglycerol tetradec-7-enoyl ⇌ H+ + Glycerophosphoglycerol + tetradecenoate  (cytosol_0)
   Genes: Carnobacterium_maltaromaticum_A42_bc86__testmultiplegenomes.RAST.CDS.110

81. Lysophospholipase L2 (2-acylglycerophosphoglycerol, n-C14:0) (rxn08846_c0), EC 3.1.1.5
   H2O + 2-Acyl-sn-glycero-3-phosphoglycerol tetradecanoyl ⇌ H+ + Glycerophosphoglycerol + Myristic acid  (cytosol_0)
   Genes: Carnobacterium_maltaromaticum_A42_bc86__testmultiplegenomes.RAST.CDS.110

82. Lysophospholipase L2 (2-acylglycerophosphoglycerol, n-C18:1) (rxn08851_c0), EC 3.1.1.5
   H2O + 2-Acyl-sn-glycero-3-phosphoglycerol octadec-11-enoyl ⇌ H+ + Glycerophosphoglycerol + octadecenoate  (cytosol_0)
   Genes: Carnobacterium_maltaromaticum_A42_bc86__testmultiplegenomes.RAST.CDS.110

83. Lysophospholipase L1 (2-acylglycerophosphoglycerol, n-C14:0) (periplasm) (rxn08811_c0), EC 3.1.1.5
   H2O + 1-Acyl-sn-glycero-3-phosphoglycerol tetradecanoyl ⇌ H+ + Glycerophosphoglycerol + Myristic acid  (cytosol_0)
   Genes: Carnobacterium_maltaromaticum_A42_bc86__testmultiplegenomes.RAST.CDS.110

84. Lysophospholipase L1 (2-acylglycerophosphoglycerol, n-C18:1) (periplasm) (rxn08816_c0), EC 3.1.1.5
   H2O + 1-Acyl-sn-glycero-3-phosphoglycerol octadec-11-enoyl ⇌ H+ + Glycerophosphoglycerol + octadecenoate  (cytosol_0)
   Genes: Carnobacterium_maltaromaticum_A42_bc86__testmultiplegenomes.RAST.CDS.110

85. Lysophospholipase L2 (2-acylglycerophosphoglycerol, n-C16:1) (rxn08849_c0), EC 3.1.1.5
   H2O + 2-Acyl-sn-glycero-3-phosphoglycerol hexadec-9-enoyl ⇌ H+ + Glycerophosphoglycerol + hexadecenoate  (cytosol_0)
   Genes: Carnobacterium_maltaromaticum_A42_bc86__testmultiplegenomes.RAST.CDS.110

86. fatty-acid--CoA ligase (hexadecenoate), peroxisomal (rxn09450_c0)
   ATP + CoA + hexadecenoate → PPi + AMP + Hexadecenoyl-CoA  (cytosol_0)
   Genes: Carnobacterium_maltaromaticum_A42_bc86__testmultiplegenomes.RAST.CDS.215

87. fatty-acid--CoA ligase (octadecenoate) (rxn09448_c0)
   ATP + CoA + octadecenoate → PPi + AMP + Octadecenoyl-CoA  (cytosol_0)
   Genes: Carnobacterium_maltaromaticum_A42_bc86__testmultiplegenomes.RAST.CDS.215

88. DNA replication (rxn13783_c0)
   → DNA replication  (cytosol_0)
   Genes: Carnobacterium_maltaromaticum_A42_bc86__testmultiplegenomes.RAST.CDS.2422 or ((Carnobacterium_maltaromaticum_A42_bc86__testmultiplegenomes.RAST.CDS.5 or Carnobacterium_maltaromaticum_A42_bc86__testmultiplegenomes.RAST.CDS.4) and Carnobacterium_maltaromaticum_A42_bc86__testmultiplegenomes.RAST.CDS.8 and Carnobacterium_maltaromaticum_A42_bc86__testmultiplegenomes.RAST.CDS.1471 and (Carnobacterium_maltaromaticum_A42_bc86__testmultiplegenomes.RAST.CDS.4205 or Carnobacterium_maltaromaticum_A42_bc86__testmultiplegenomes.RAST.CDS.4203 or Carnobacterium_maltaromaticum_A42_bc86__testmultiplegenomes.RAST.CDS.4204) and Carnobacterium_maltaromaticum_A42_bc86__testmultiplegenomes.RAST.CDS.4187 and (Carnobacterium_maltaromaticum_A42_bc86__testmultiplegenomes.RAST.CDS.1871 or Carnobacterium_maltaromaticum_A42_bc86__testmultiplegenomes.RAST.CDS.1872) and Carnobacterium_maltaromaticum_A42_bc86__testmultiplegenomes.RAST.CDS.1961 and (Carnobacterium_maltaromaticum_A42_bc86__testmultiplegenomes.RAST.CDS.9 or Carnobacterium_maltaromaticum_A42_bc86__testmultiplegenomes.RAST.CDS.10) and Carnobacterium_maltaromaticum_A42_bc86__testmultiplegenomes.RAST.CDS.1978 and (Carnobacterium_maltaromaticum_A42_bc86__testmultiplegenomes.RAST.CDS.12 or Carnobacterium_maltaromaticum_A42_bc86__testmultiplegenomes.RAST.CDS.3274 or Carnobacterium_maltaromaticum_A42_bc86__testmultiplegenomes.RAST.CDS.1058) and Carnobacterium_maltaromaticum_A42_bc86__testmultiplegenomes.RAST.CDS.2053 and Carnobacterium_maltaromaticum_A42_bc86__testmultiplegenomes.RAST.CDS.1787 and (Carnobacterium_maltaromaticum_A42_bc86__testmultiplegenomes.RAST.CDS.1962 or Carnobacterium_maltaromaticum_A42_bc86__testmultiplegenomes.RAST.CDS.1963) and (Carnobacterium_maltaromaticum_A42_bc86__testmultiplegenomes.RAST.CDS.1945 or Carnobacterium_maltaromaticum_A42_bc86__testmultiplegenomes.RAST.CDS.1943 or Carnobacterium_maltaromaticum_A42_bc86__testmultiplegenomes.RAST.CDS.1946 or Carnobacterium_maltaromaticum_A42_bc86__testmultiplegenomes.RAST.CDS.1944 or Carnobacterium_maltaromaticum_A42_bc86__testmultiplegenomes.RAST.CDS.1942) and (Carnobacterium_maltaromaticum_A42_bc86__testmultiplegenomes.RAST.CDS.1 or Carnobacterium_maltaromaticum_A42_bc86__testmultiplegenomes.RAST.CDS.2 or Carnobacterium_maltaromaticum_A42_bc86__testmultiplegenomes.RAST.CDS.3) and (Carnobacterium_maltaromaticum_A42_bc86__testmultiplegenomes.RAST.CDS.1900 or Carnobacterium_maltaromaticum_A42_bc86__testmultiplegenomes.RAST.CDS.356 or Carnobacterium_maltaromaticum_A42_bc86__testmultiplegenomes.RAST.CDS.1898 or Carnobacterium_maltaromaticum_A42_bc86__testmultiplegenomes.RAST.CDS.1899)) or (Carnobacterium_maltaromaticum_A42_bc86__testmultiplegenomes.RAST.CDS.2229 or Carnobacterium_maltaromaticum_A42_bc86__testmultiplegenomes.RAST.CDS.2228)

89. aminopeptidase (rxn12637_c0), EC 3.4.13.18
   H2O + gly-asp-L ⇌ Glycine + L-Aspartate  (cytosol_0)
   Genes: (Carnobacterium_maltaromaticum_A42_bc86__testmultiplegenomes.RAST.CDS.3149 or Carnobacterium_maltaromaticum_A42_bc86__testmultiplegenomes.RAST.CDS.1023) or Carnobacterium_maltaromaticum_A42_bc86__testmultiplegenomes.RAST.CDS.2717

90. Gly-Phe aminopeptidase (rxn12846_c0), EC 3.4.11.2
   H2O + Gly-Phe ⇌ Glycine + L-Phenylalanine  (cytosol_0)
   Genes: (Carnobacterium_maltaromaticum_A42_bc86__testmultiplegenomes.RAST.CDS.1023 or Carnobacterium_maltaromaticum_A42_bc86__testmultiplegenomes.RAST.CDS.3149) or Carnobacterium_maltaromaticum_A42_bc86__testmultiplegenomes.RAST.CDS.2717

91. aminopeptidase (rxn12641_c0), EC 3.4.13.18
   H2O + L-alanylglycine ⇌ Glycine + L-Alanine  (cytosol_0)
   Genes: (Carnobacterium_maltaromaticum_A42_bc86__testmultiplegenomes.RAST.CDS.1023 or Carnobacterium_maltaromaticum_A42_bc86__testmultiplegenomes.RAST.CDS.3149) or Carnobacterium_maltaromaticum_A42_bc86__testmultiplegenomes.RAST.CDS.2717

92. Gly-Try aminopeptidase (rxn12847_c0), EC 3.4.11.2
   H2O + Gly-Tyr ⇌ Glycine + L-Tyrosine  (cytosol_0)
   Genes: (Carnobacterium_maltaromaticum_A42_bc86__testmultiplegenomes.RAST.CDS.3149 or Carnobacterium_maltaromaticum_A42_bc86__testmultiplegenomes.RAST.CDS.1023) or Carnobacterium_maltaromaticum_A42_bc86__testmultiplegenomes.RAST.CDS.2717

93. aminopeptidase (rxn12646_c0), EC 3.4.13.18
   H2O + Gly-Gln ⇌ Glycine + L-Glutamine  (cytosol_0)
   Genes: (Carnobacterium_maltaromaticum_A42_bc86__testmultiplegenomes.RAST.CDS.1023 or Carnobacterium_maltaromaticum_A42_bc86__testmultiplegenomes.RAST.CDS.3149) or Carnobacterium_maltaromaticum_A42_bc86__testmultiplegenomes.RAST.CDS.2717

94. Gly-Cys aminopeptidase (rxn12844_c0), EC 3.4.11.2
   H2O + Gly-Cys ⇌ Glycine + L-Cysteine  (cytosol_0)
   Genes: (Carnobacterium_maltaromaticum_A42_bc86__testmultiplegenomes.RAST.CDS.3149 or Carnobacterium_maltaromaticum_A42_bc86__testmultiplegenomes.RAST.CDS.1023) or Carnobacterium_maltaromaticum_A42_bc86__testmultiplegenomes.RAST.CDS.2717

95. methionyl aminopeptidase (rxn12634_c0)
   H2O + gly-glu-L ⇌ L-Glutamate + Glycine  (cytosol_0)
   Genes: (Carnobacterium_maltaromaticum_A42_bc86__testmultiplegenomes.RAST.CDS.1023 or Carnobacterium_maltaromaticum_A42_bc86__testmultiplegenomes.RAST.CDS.3149) or Carnobacterium_maltaromaticum_A42_bc86__testmultiplegenomes.RAST.CDS.2717

96. 10-Formyltetrahydrofolate:L-glutamate ligase (ADP-forming) (rxn01210_c0), EC 6.3.2.12, 6.3.2.17
   ATP + L-Glutamate + 10-Formyltetrahydrofolate → ADP + Phosphate + H+ + 10-Formyl-THF-L-glutamate  (cytosol_0)
   Genes: (Carnobacterium_maltaromaticum_A42_bc86__testmultiplegenomes.RAST.CDS.1639 or Carnobacterium_maltaromaticum_A42_bc86__testmultiplegenomes.RAST.CDS.1637 or Carnobacterium_maltaromaticum_A42_bc86__testmultiplegenomes.RAST.CDS.1640 or Carnobacterium_maltaromaticum_A42_bc86__testmultiplegenomes.RAST.CDS.1638) and (Carnobacterium_maltaromaticum_A42_bc86__testmultiplegenomes.RAST.CDS.1640 or Carnobacterium_maltaromaticum_A42_bc86__testmultiplegenomes.RAST.CDS.1638 or Carnobacterium_maltaromaticum_A42_bc86__testmultiplegenomes.RAST.CDS.1637 or Carnobacterium_maltaromaticum_A42_bc86__testmultiplegenomes.RAST.CDS.1639)

97. methionyl aminopeptidase (rxn12640_c0)
   H2O + ala-L-glu-L ⇌ L-Glutamate + L-Alanine  (cytosol_0)
   Genes: (Carnobacterium_maltaromaticum_A42_bc86__testmultiplegenomes.RAST.CDS.3149 or Carnobacterium_maltaromaticum_A42_bc86__testmultiplegenomes.RAST.CDS.1023) or Carnobacterium_maltaromaticum_A42_bc86__testmultiplegenomes.RAST.CDS.2717